ROS detoxification in Escherichia coli P0302308 4
Subsystem of AGORA2 Escherichia coli P0302308 4, a genome-scale metabolic model of Escherichia coli P0302308 4, version 2.01. It holds 3 reactions and 6 genes.

- 2 H+ + 2 superoxide => Hydrogen peroxide + O2 in the cytosol. Superoxide Dismutase (EC 1.15.1.1), encoded by ECP03023084_RS02565 or ECP03023084_RS13390 or ECP03023084_RS13435.
- Hydrogen peroxide + Reduced thioredoxin => 2 H2O + Oxidized thioredoxin in the cytosol. hydrogen peroxide reductase (thioredoxin) (EC 1.11.1.7), encoded by ECP03023084_RS03185.
- 2 Hydrogen peroxide => 2 H2O + O2 in the cytosol. Hydrogen-Peroxide:Hydrogen-Peroxide Oxidoreductase Ec:1.11.1.6, encoded by ECP03023084_RS02395 or ECP03023084_RS13030.